One subsystem of Lactobacillus johnsonii strain 117k (Tjmoutinho/Lactobacillus), a genome-scale metabolic model of Lactobacillus johnsonii: 43 reactions and 25 genes.
The model file names no subsystems; reactions are grouped by the subsystem or pathway that their identifiers have in BiGG, VMH, KEGG or MetaCyc, so a group may be only a fragment of its pathway.

1. ATP phosphohydrolase (protein-secreting), EC 3.6.1.15, 3.6.1.3, 3.6.1.5
   H2O + ATP => ADP + Phosphate + H+  (cytosol)
   Genes: 33959_._333_._peg_._1705

2. guanosine-3',5'-bis(diphosphate) 3'-diphosphohydrolase, EC 3.1.7.2
   H2O + Guanosine 3',5'-bis(diphosphate) => PPi + GDP  (cytosol)
   Genes: 33959_._333_._peg_._692

3. ATP:AMP phosphotransferase, EC 2.7.4.3
   ATP + AMP + H+ <=> 2 ADP  (cytosol)
   Genes: 33959_._333_._peg_._1036

4. 2'-Deoxyguanosine 5'-triphosphate:oxydized-thioredoxin 2'-oxidoreductase, EC 1.17.4.2
   GTP + trdrd => H2O + dGTP + trdox  (cytosol)
   Genes: 33959_._333_._peg_._483

5. ATP:deoxyguanosine 5'-phosphotransferase, EC 2.7.1.113
   ATP + Deoxyguanosine <=> ADP + H+ + dGMP  (cytosol)
   Genes: ((33959_._333_._peg_._1288 or 33959_._333_._peg_._1289) and (33959_._333_._peg_._1288 or 33959_._333_._peg_._1289)) or (33959_._333_._peg_._1288 or 33959_._333_._peg_._1289)

6. ATP:(d)GMP phosphotransferase, EC 2.7.4.12, 2.7.4.8
   ATP + H+ + dGMP <=> ADP + dGDP  (cytosol)
   Genes: 33959_._333_._peg_._1615 or 33959_._333_._peg_._1615

7. Adenosine ribohydrolase, EC 3.2.2.1, 3.2.2.7, 3.2.2.8
   H2O + Adenosine <=> D-Ribose + Adenine  (cytosol)
   Genes: 33959_._333_._peg_._125

8. Xanthosine ribohydrolase, EC 3.2.2.1, 3.2.2.8
   H2O + Xanthosine <=> D-Ribose + XAN  (cytosol)
   Genes: 33959_._333_._peg_._125

9. Inosine ribohydrolase, EC 3.2.2.1, 3.2.2.2, 3.2.2.8
   H2O + Inosine <=> D-Ribose + HYXN  (cytosol)
   Genes: 33959_._333_._peg_._125

10. Guanosine ribohydrolase, EC 3.2.2.1, 3.2.2.8
   H2O + Guanosine <=> D-Ribose + Guanine  (cytosol)
   Genes: 33959_._333_._peg_._125

11. guanosine:phosphate alpha-D-ribosyltransferase, EC 2.4.2.1, 2.4.2.15
   Phosphate + Guanosine <=> Guanine + Ribose 1-phosphate  (cytosol)
   Genes: 33959_._333_._peg_._462

12. GMP:diphosphate 5-phospho-alpha-D-ribosyltransferase, EC 2.4.2.22, 2.4.2.7, 2.4.2.8
   PRPP + Guanine => PPi + H+ + GMP  (cytosol)
   Genes: 33959_._333_._peg_._1538 or 33959_._333_._peg_._987

13. inosine-5'-phosphate:NADP+ oxidoreductase (aminating), EC 1.6.6.8, 1.7.1.7
   NADPH + 2 H+ + GMP => NADP + NH3 + IMP  (cytosol)
   Genes: 33959_._333_._peg_._1184

14. IMP:L-aspartate ligase (GDP-forming), EC 6.3.4.4
   GTP + L-Aspartate + IMP => Phosphate + GDP + 2 H+ + Adenylosuccinate  (cytosol)
   Genes: 33959_._333_._peg_._1183

15. N6-(1,2-dicarboxyethyl)AMP AMP-lyase (fumarate-forming), EC 4.3.2.2
   Adenylosuccinate <=> AMP + Fumarate  (cytosol)
   Genes: 33959_._333_._peg_._1182 or 33959_._333_._peg_._1182

16. 1-(5'-Phosphoribosyl)-5-amino-4-(N-succinocarboxamide)-imidazole AMP-lyase, EC 4.3.2.2
   SAICAR <=> H+ + Fumarate + AICAR  (cytosol)
   Genes: 33959_._333_._peg_._1182 or 33959_._333_._peg_._1182

17. IMP:NAD+ oxidoreductase, EC 1.1.1.205
   H2O + NAD + IMP <=> NADH + H+ + XMP  (cytosol)
   Genes: 33959_._333_._peg_._584

18. Xanthosine-5'-phosphate:ammonia ligase (AMP-forming), EC 6.3.4.1, 6.3.5.2
   ATP + NH3 + XMP => PPi + AMP + 3 H+ + GMP  (cytosol)

19. ATP:GMP phosphotransferase, EC 2.7.4.8
   ATP + H+ + GMP <=> ADP + GDP  (cytosol)
   Genes: 33959_._333_._peg_._1615 or 33959_._333_._peg_._1615

20. Deoxyguanosine:orthophosphate ribosyltransferase, EC 2.4.2.1, 2.4.2.4
   Phosphate + Deoxyguanosine <=> Guanine + deoxyribose-1-phosphate  (cytosol)
   Genes: 33959_._333_._peg_._462

21. Guanine aminohydrolase, EC 3.5.4.3
   H2O + H+ + Guanine => NH3 + XAN  (cytosol)
   Genes: 33959_._333_._peg_._866

22. XMP:pyrophosphate phosphoribosyltransferase, EC 2.4.2.22, 2.4.2.8
   PRPP + XAN => PPi + H+ + XMP  (cytosol)
   Genes: (33959_._333_._peg_._1538 or 33959_._333_._peg_._987) or 33959_._333_._peg_._1125

23. Xanthosine:orthophosphate ribosyltransferase, EC 2.4.2.-, 2.4.2.1
   Phosphate + Xanthosine <=> XAN + Ribose 1-phosphate  (cytosol)
   Genes: 33959_._333_._peg_._462

24. inosine:phosphate alpha-D-ribosyltransferase, EC 2.4.2.1, 2.4.2.15
   Phosphate + Inosine <=> HYXN + Ribose 1-phosphate  (cytosol)
   Genes: 33959_._333_._peg_._462

25. IMP:diphosphate phospho-D-ribosyltransferase, EC 2.4.2.8
   PRPP + HYXN => PPi + H+ + IMP  (cytosol)
   Genes: 33959_._333_._peg_._1538 or 33959_._333_._peg_._987

26. Deoxyinosine:orthophosphate ribosyltransferase, EC 2.4.2.1, 2.4.2.4
   Phosphate + Deoxyinosine <=> HYXN + deoxyribose-1-phosphate  (cytosol)
   Genes: 33959_._333_._peg_._462

27. Deoxyadenosine:orthophosphate ribosyltransferase, EC 2.4.2.1
   Phosphate + Deoxyadenosine <=> Adenine + deoxyribose-1-phosphate  (cytosol)
   Genes: 33959_._333_._peg_._462

28. AMP:diphosphate phospho-D-ribosyltransferase, EC 2.4.2.7, 2.4.2.8
   PRPP + Adenine => PPi + AMP + H+  (cytosol)
   Genes: 33959_._333_._peg_._1459

29. Adenosine:phosphate alpha-D-ribosyltransferase, EC 2.4.2.1
   Phosphate + Adenosine <=> Adenine + Ribose 1-phosphate  (cytosol)
   Genes: 33959_._333_._peg_._462

30. ADPribose ribophosphohydrolase, EC 3.6.1.-, 3.6.1.13, 3.6.1.21
   H2O + ADPribose => AMP + 2 H+ + ribose-5-phosphate  (cytosol)
   Genes: 33959_._333_._peg_._219

31. ATP:deoxyadenosine 5'-phosphotransferase, EC 2.7.1.76
   ATP + Deoxyadenosine <=> ADP + H+ + dAMP  (cytosol)
   Genes: (33959_._333_._peg_._1288 or 33959_._333_._peg_._1289) and (33959_._333_._peg_._1288 or 33959_._333_._peg_._1289)

32. ATP:dAMP phosphotransferase, EC 2.7.4.11, 2.7.4.3
   ATP + H+ + dAMP <=> ADP + dADP  (cytosol)
   Genes: 33959_._333_._peg_._1036

33. 2'-Deoxyadenosine 5'-diphosphate:oxidized-thioredoxin 2'-oxidoreductase, EC 1.17.4.1
   ADP + trdrd => H2O + dADP + trdox  (cytosol)
   Genes: 33959_._333_._peg_._1686

34. ATP:GTP 3'-diphosphotransferase, EC 2.7.6.5
   ATP + GTP <=> AMP + 2 H+ + Guanosine 5'-triphosphate,3'-diphosphate  (cytosol)
   Genes: 33959_._333_._peg_._692 or (33959_._333_._peg_._1672 or 33959_._333_._peg_._814)

35. 2',3'-Cyclic AMP 3'-nucleotidohydrolase, EC 3.1.4.16
   H2O + 2',3'-Cyclic AMP => H+ + 3'-AMP  (cytosol)
   Genes: 33959_._333_._peg_._117

36. 2',3'-Cyclic GMP 3'-nucleotidohydrolase, EC 3.1.4.16
   H2O + 2',3'-Cyclic GMP => H+ + Gp  (cytosol)
   Genes: 33959_._333_._peg_._117

37. ATP:adenosine 5'-phosphotransferase, EC 2.7.1.20, 2.7.1.74
   ATP + Adenosine <=> ADP + AMP + H+  (cytosol)
   Genes: 33959_._333_._peg_._877

38. 2'-Deoxyguanosine 5'-diphosphate:oxidized-thioredoxin 2'-oxidoreductase, EC 1.17.4.1
   GDP + trdrd => H2O + dGDP + trdox  (cytosol)
   Genes: 33959_._333_._peg_._1686

39. 5-Hydroxyisourate amidohydrolase, EC 3.5.2.17
   H2O + 5-Hydroxyisourate => H+ + 5-Hydroxy-2-oxo-4-ureido-2,5-dihydro-1H-imidazole-5-carboxylate  (cytosol)
   Genes: 33959_._333_._peg_._643

40. rxn04457
   5-Hydroxy-2-oxo-4-ureido-2,5-dihydro-1H-imidazole-5-carboxylate => CO2 + (R)-Allantoin  (cytosol)

41. Deoxyadenosine aminohydrolase, EC 3.5.4.4
   H2O + H+ + Deoxyadenosine => NH3 + Deoxyinosine  (cytosol)
   Genes: 33959_._333_._peg_._866

42. Adenosine aminohydrolase, EC 3.5.4.4
   H2O + H+ + Adenosine => NH3 + Inosine  (cytosol)
   Genes: 33959_._333_._peg_._866

43. 2'-Deoxyadenosine 5'-triphosphate:oxydized-thioredoxin 2'-oxidoreductase, EC 1.17.4.2
   ATP + trdrd => H2O + dATP + trdox  (cytosol)
   Genes: 33959_._333_._peg_._483

Subsystem: Purine metabolism